Biosynthesis of amino acids - Microbacterium binotii
KEGG pathway mbin01230
Organism: Microbacterium binotii (Prokaryotes > Bacteria > Actinomycetota > Microbacterium)
The steps and any description are KEGG's general ones. This genome's genes are matched to them by orthology.
Only part of this genome's gene assignments is listed here.
Class: Pathway map

Valine/isoleucine biosynthesis, pyruvate => valine / 2-oxobutanoate => isoleucine (module M00019, complete in this genome)
(1) Pyruvate => (S)-2-Acetolactate. (S)-2-Acetolactate + CO2 <=> 2 Pyruvate (R00226, EC 2.2.1.6). Catalysed by acetolactate synthase I/II/III large subunit: LXM64_07165, LXM64_14845; acetolactate synthase I/III small subunit: ilvN (LXM64_07170).
(2) (S)-2-Acetolactate <=> 3-Hydroxy-3-methyl-2-oxobutanoic acid (R05071, EC 1.1.1.86). Catalysed by ketol-acid reductoisomerase: ilvC (LXM64_07175).
(3) 3-Hydroxy-3-methyl-2-oxobutanoic acid => (R)-2,3-Dihydroxy-3-methylbutanoate. (R)-2,3-Dihydroxy-3-methylbutanoate + NADP+ <=> 3-Hydroxy-3-methyl-2-oxobutanoic acid + NADPH + H+ (R04440, EC 1.1.1.86). Catalysed by ketol-acid reductoisomerase: ilvC.
* Alternative to steps 2-3: (S)-2-Acetolactate => (R)-2,3-Dihydroxy-3-methylbutanoate. (R)-2,3-Dihydroxy-3-methylbutanoate + NADP+ <=> (S)-2-Acetolactate + NADPH + H+ (R04439, EC 1.1.1.86). Catalysed by ketol-acid reductoisomerase: ilvC.
(4) (R)-2,3-Dihydroxy-3-methylbutanoate => 3-Methyl-2-oxobutanoic acid. (R)-2,3-Dihydroxy-3-methylbutanoate <=> 3-Methyl-2-oxobutanoic acid + H2O (R04441, EC 4.2.1.9). Catalysed by dihydroxy-acid dehydratase: ilvD (LXM64_07160), LXM64_14025.
(5) 3-Methyl-2-oxobutanoic acid <=> L-Valine. L-Valine + 2-Oxoglutarate <=> 3-Methyl-2-oxobutanoic acid + L-Glutamate (R01214, EC 2.6.1.42). Catalysed by branched-chain amino acid aminotransferase: LXM64_07215.
(6) New starting compound: 2-Oxobutanoate => (S)-2-Aceto-2-hydroxybutanoate. Pyruvate + 2-Oxobutanoate <=> (S)-2-Aceto-2-hydroxybutanoate + CO2 (R08648, EC 2.2.1.6). Catalysed by acetolactate synthase I/II/III large subunit: LXM64_07165, LXM64_14845; acetolactate synthase I/III small subunit: ilvN.
(7) (S)-2-Aceto-2-hydroxybutanoate <=> (R)-3-Hydroxy-3-methyl-2-oxopentanoate (R05069, EC 1.1.1.86). Catalysed by ketol-acid reductoisomerase: ilvC.
(8) (R)-3-Hydroxy-3-methyl-2-oxopentanoate => (R)-2,3-Dihydroxy-3-methylpentanoate. (R)-2,3-Dihydroxy-3-methylpentanoate + NADP+ <=> (R)-3-Hydroxy-3-methyl-2-oxopentanoate + NADPH + H+ (R05068, EC 1.1.1.86). Catalysed by ketol-acid reductoisomerase: ilvC.
(9) (R)-2,3-Dihydroxy-3-methylpentanoate => (S)-3-Methyl-2-oxopentanoic acid. (R)-2,3-Dihydroxy-3-methylpentanoate <=> (S)-3-Methyl-2-oxopentanoic acid + H2O (R05070, EC 4.2.1.9). Catalysed by dihydroxy-acid dehydratase: ilvD, LXM64_14025.
(10) (S)-3-Methyl-2-oxopentanoic acid <=> L-Isoleucine. L-Isoleucine + 2-Oxoglutarate <=> (S)-3-Methyl-2-oxopentanoic acid + L-Glutamate (R02199, EC 2.6.1.42). Catalysed by branched-chain amino acid aminotransferase: LXM64_07215.

Lysine biosynthesis, succinyl-DAP pathway, aspartate => lysine (module M00016, complete in this genome)
(1) L-Aspartate => 4-Phospho-L-aspartate. ATP + L-Aspartate <=> ADP + 4-Phospho-L-aspartate (R00480, EC 2.7.2.4). Catalysed by aspartate kinase: LXM64_04520.
(2) 4-Phospho-L-aspartate => L-Aspartate 4-semialdehyde. L-Aspartate 4-semialdehyde + Orthophosphate + NADP+ <=> 4-Phospho-L-aspartate + NADPH + H+ (R02291, EC 1.2.1.11). Catalysed by aspartate-semialdehyde dehydrogenase: LXM64_04535.
(3) L-Aspartate 4-semialdehyde => (2S,4S)-4-Hydroxy-2,3,4,5-tetrahydrodipicolinate. L-Aspartate 4-semialdehyde + Pyruvate <=> (2S,4S)-4-Hydroxy-2,3,4,5-tetrahydrodipicolinate + H2O (R10147, EC 4.3.3.7). Catalysed by 4-hydroxy-tetrahydrodipicolinate synthase: dapA (LXM64_10930), LXM64_15365.
(4) (2S,4S)-4-Hydroxy-2,3,4,5-tetrahydrodipicolinate => 2,3,4,5-Tetrahydrodipicolinate. 2,3,4,5-Tetrahydrodipicolinate + NAD+ + H2O <=> (2S,4S)-4-Hydroxy-2,3,4,5-tetrahydrodipicolinate + NADH + H+ (R04198, EC 1.17.1.8). Catalysed by 4-hydroxy-tetrahydrodipicolinate reductase: dapB (LXM64_10985). Alternatively: 2,3,4,5-Tetrahydrodipicolinate + NADP+ + H2O <=> (2S,4S)-4-Hydroxy-2,3,4,5-tetrahydrodipicolinate + NADPH + H+ (R04199, EC 1.17.1.8). Catalysed by 4-hydroxy-tetrahydrodipicolinate reductase: dapB.
(5) 2,3,4,5-Tetrahydrodipicolinate => N-Succinyl-2-L-amino-6-oxoheptanedioate. Succinyl-CoA + 2,3,4,5-Tetrahydrodipicolinate + H2O <=> CoA + N-Succinyl-2-L-amino-6-oxoheptanedioate (R04365, EC 2.3.1.117). Catalysed by 2,3,4,5-tetrahydropyridine-2,6-dicarboxylate N-succinyltransferase: dapD (LXM64_06460).
(6) N-Succinyl-2-L-amino-6-oxoheptanedioate => N-Succinyl-LL-2,6-diaminoheptanedioate. N-Succinyl-LL-2,6-diaminoheptanedioate + 2-Oxoglutarate <=> N-Succinyl-2-L-amino-6-oxoheptanedioate + L-Glutamate (R04475, EC 2.6.1.17). Catalysed by acetylornithine/N-succinyldiaminopimelate aminotransferase: LXM64_10680; N-succinyldiaminopimelate aminotransferase: LXM64_06640.
(7) N-Succinyl-LL-2,6-diaminoheptanedioate => LL-2,6-Diaminoheptanedioate. N-Succinyl-LL-2,6-diaminoheptanedioate + H2O <=> Succinate + LL-2,6-Diaminoheptanedioate (R02734, EC 3.5.1.18). Catalysed by succinyl-diaminopimelate desuccinylase: dapE (LXM64_06465).
(8) LL-2,6-Diaminoheptanedioate <=> meso-2,6-Diaminoheptanedioate (R02735, EC 5.1.1.7). Catalysed by diaminopimelate epimerase: dapF (LXM64_10845).
(9) meso-2,6-Diaminoheptanedioate => L-Lysine. meso-2,6-Diaminoheptanedioate <=> L-Lysine + CO2 (R00451, EC 4.1.1.20). Catalysed by diaminopimelate decarboxylase: lysA (LXM64_11550).

Methionine biosynthesis, aspartate => homoserine => methionine (module M00017, complete in this genome)
(1) L-Aspartate => 4-Phospho-L-aspartate. Reaction R00480 (LXM64_04520), as in step 1 of module M00016.
(2) 4-Phospho-L-aspartate => L-Aspartate 4-semialdehyde. Reaction R02291 (LXM64_04535), as in step 2 of module M00016.
(3) L-Aspartate 4-semialdehyde => L-Homoserine. L-Homoserine + NAD+ <=> L-Aspartate 4-semialdehyde + NADH + H+ (R01773, EC 1.1.1.3). Catalysed by homoserine dehydrogenase: LXM64_11545. Alternatively: L-Homoserine + NADP+ <=> L-Aspartate 4-semialdehyde + NADPH + H+ (R01775, EC 1.1.1.3). Catalysed by homoserine dehydrogenase: LXM64_11545.
(4) L-Homoserine => O-Succinyl-L-homoserine. Succinyl-CoA + L-Homoserine <=> CoA + O-Succinyl-L-homoserine (R01777, EC 2.3.1.46). Catalysed by homoserine O-acetyltransferase/O-succinyltransferase: LXM64_11720.
(5) O-Succinyl-L-homoserine => L-Cystathionine. O-Succinyl-L-homoserine + L-Cysteine <=> L-Cystathionine + Succinate (R03260, EC 2.5.1.48). Catalysed by cystathionine gamma-synthase: LXM64_13480.
(6) From the product of step 3: L-Homoserine => O-Phospho-L-homoserine. ATP + L-Homoserine <=> ADP + O-Phospho-L-homoserine (R01771, EC 2.7.1.39). Catalysed by homoserine kinase: thrB (LXM64_11535).
(7) O-Phospho-L-homoserine => L-Cystathionine. Reaction R13363.
(8) L-Cystathionine => L-Homocysteine. L-Cystathionine + H2O <=> L-Homocysteine + Ammonia + Pyruvate (R01286, EC 4.4.1.13). Catalysed by cysteine-S-conjugate beta-lyase: LXM64_00475, LXM64_08205, LXM64_13450.
(9) L-Homocysteine => L-Methionine. 5-Methyltetrahydropteroyltri-L-glutamate + L-Homocysteine <=> Tetrahydropteroyltri-L-glutamate + L-Methionine (R04405, EC 2.1.1.14). Catalysed by 5-methyltetrahydropteroyltriglutamate--homocysteine methyltransferase: LXM64_03710.

Histidine biosynthesis, PRPP => histidine (module M00026, complete in this genome)
(1) 5-Phospho-alpha-D-ribose 1-diphosphate => 1-(5-Phospho-D-ribosyl)-ATP. 1-(5-Phospho-D-ribosyl)-ATP + Diphosphate <=> ATP + 5-Phospho-alpha-D-ribose 1-diphosphate (R01071, EC 2.4.2.17). Catalysed by ATP phosphoribosyltransferase: hisG (LXM64_08550).
(2) 1-(5-Phospho-D-ribosyl)-ATP => Phosphoribosyl-AMP. 1-(5-Phospho-D-ribosyl)-ATP + H2O <=> Phosphoribosyl-AMP + Diphosphate (R04035, EC 3.6.1.31). Catalysed by phosphoribosyl-ATP pyrophosphohydrolase: LXM64_08555.
(3) Phosphoribosyl-AMP => 5-(5-Phospho-D-ribosylaminoformimino)-1-(5-phosphoribosyl)-imidazole-4-carboxamide. Phosphoribosyl-AMP + H2O <=> 5-(5-Phospho-D-ribosylaminoformimino)-1-(5-phosphoribosyl)-imidazole-4-carboxamide (R04037, EC 3.5.4.19). Catalysed by phosphoribosyl-AMP cyclohydrolase: hisI (LXM64_08540).
(4) 5-(5-Phospho-D-ribosylaminoformimino)-1-(5-phosphoribosyl)-imidazole-4-carboxamide <=> N-(5'-Phospho-D-1'-ribulosylformimino)-5-amino-1-(5''-phospho-D-ribosyl)-4-imidazolecarboxamide (R04640, EC 5.3.1.16). Catalysed by phosphoribosyl isomerase A: priA (LXM64_10795).
(5) N-(5'-Phospho-D-1'-ribulosylformimino)-5-amino-1-(5''-phospho-D-ribosyl)-4-imidazolecarboxamide => D-erythro-1-(Imidazol-4-yl)glycerol 3-phosphate. N-(5'-Phospho-D-1'-ribulosylformimino)-5-amino-1-(5''-phospho-D-ribosyl)-4-imidazolecarboxamide + L-Glutamine <=> D-erythro-1-(Imidazol-4-yl)glycerol 3-phosphate + 1-(5'-Phosphoribosyl)-5-amino-4-imidazolecarboxamide + L-Glutamate (R04558, EC 4.3.2.10). Catalysed by imidazole glycerol-phosphate synthase subunit HisF: hisF (LXM64_08545); imidazole glycerol-phosphate synthase subunit HisH: hisH (LXM64_10800).
(6) D-erythro-1-(Imidazol-4-yl)glycerol 3-phosphate => 3-(Imidazol-4-yl)-2-oxopropyl phosphate. D-erythro-1-(Imidazol-4-yl)glycerol 3-phosphate <=> 3-(Imidazol-4-yl)-2-oxopropyl phosphate + H2O (R03457, EC 4.2.1.19). Catalysed by imidazoleglycerol-phosphate dehydratase: hisB (LXM64_10805).
(7) 3-(Imidazol-4-yl)-2-oxopropyl phosphate => L-Histidinol phosphate. L-Histidinol phosphate + 2-Oxoglutarate <=> 3-(Imidazol-4-yl)-2-oxopropyl phosphate + L-Glutamate (R03243, EC 2.6.1.9). Catalysed by histidinol-phosphate aminotransferase: LXM64_10810, LXM64_15660.
(8) L-Histidinol phosphate => L-Histidinol. L-Histidinol phosphate + H2O <=> L-Histidinol + Orthophosphate (R03013, EC 3.1.3.15). Catalysed by histidinol-phosphatase: LXM64_07100.
(9) L-Histidinol => L-Histidinal. L-Histidinol + NAD+ <=> L-Histidinal + NADH + H+ (R03012, EC 1.1.1.23). Catalysed by histidinol dehydrogenase: hisD (LXM64_09935).
(10) L-Histidinal => L-Histidine. L-Histidinal + H2O + NAD+ <=> L-Histidine + NADH + H+ (R01163, EC 1.1.1.23). Catalysed by histidinol dehydrogenase: hisD.

Shikimate pathway, phosphoenolpyruvate + erythrose-4P => chorismate (module M00022, complete in this genome)
(1) Phosphoenolpyruvate + D-Erythrose 4-phosphate => 2-Dehydro-3-deoxy-D-arabino-heptonate 7-phosphate. Phosphoenolpyruvate + D-Erythrose 4-phosphate + H2O <=> 2-Dehydro-3-deoxy-D-arabino-heptonate 7-phosphate + Orthophosphate (R01826, EC 2.5.1.54). Catalysed by 3-deoxy-7-phosphoheptulonate synthase: LXM64_10080.
(2) 2-Dehydro-3-deoxy-D-arabino-heptonate 7-phosphate => 3-Dehydroquinate. 2-Dehydro-3-deoxy-D-arabino-heptonate 7-phosphate <=> 3-Dehydroquinate + Orthophosphate (R03083, EC 4.2.3.4). Catalysed by 3-dehydroquinate synthase: aroB (LXM64_08720).
(3) 3-Dehydroquinate => 3-Dehydroshikimate. 3-Dehydroquinate <=> 3-Dehydroshikimate + H2O (R03084, EC 4.2.1.10). Catalysed by 3-dehydroquinate dehydratase II: aroQ (LXM64_08690).
(4) 3-Dehydroshikimate => Shikimate. Reaction R02413.
(5) Shikimate => Shikimate 3-phosphate. ATP + Shikimate <=> ADP + Shikimate 3-phosphate (R02412, EC 2.7.1.71). Catalysed by shikimate kinase: LXM64_08725.
(6) Shikimate 3-phosphate => 5-O-(1-Carboxyvinyl)-3-phosphoshikimate. Phosphoenolpyruvate + Shikimate 3-phosphate <=> Orthophosphate + 5-O-(1-Carboxyvinyl)-3-phosphoshikimate (R03460, EC 2.5.1.19). Catalysed by 3-phosphoshikimate 1-carboxyvinyltransferase: aroA (LXM64_11790).
(7) 5-O-(1-Carboxyvinyl)-3-phosphoshikimate => Chorismate. 5-O-(1-Carboxyvinyl)-3-phosphoshikimate <=> Chorismate + Orthophosphate (R01714, EC 4.2.3.5). Catalysed by chorismate synthase: aroC (LXM64_08730).

Glycolysis, core module involving three-carbon compounds (module M00002, complete in this genome)
(1) Glycerone phosphate <=> D-Glyceraldehyde 3-phosphate. D-Glyceraldehyde 3-phosphate <=> Glycerone phosphate (R01015, EC 5.3.1.1). Catalysed by triosephosphate isomerase (TIM): tpiA (LXM64_08120).
(2) D-Glyceraldehyde 3-phosphate <=> 3-Phospho-D-glyceroyl phosphate. D-Glyceraldehyde 3-phosphate + Orthophosphate + NAD+ <=> 3-Phospho-D-glyceroyl phosphate + NADH + H+ (R01061, EC 1.2.1.12). Catalysed by glyceraldehyde 3-phosphate dehydrogenase (phosphorylating): gap (LXM64_08110).
(3) 3-Phospho-D-glyceroyl phosphate <=> 3-Phospho-D-glycerate. ATP + 3-Phospho-D-glycerate <=> ADP + 3-Phospho-D-glyceroyl phosphate (R01512, EC 2.7.2.3). Catalysed by phosphoglycerate kinase: LXM64_08115.
(4) 3-Phospho-D-glycerate <=> 2-Phospho-D-glycerate. 2-Phospho-D-glycerate <=> 3-Phospho-D-glycerate (R01518, EC 5.4.2.11). Catalysed by 2,3-bisphosphoglycerate-dependent phosphoglycerate mutase: LXM64_04890.
(5) 2-Phospho-D-glycerate <=> Phosphoenolpyruvate. 2-Phospho-D-glycerate <=> Phosphoenolpyruvate + H2O (R00658, EC 4.2.1.11). Catalysed by enolase 1/2/3: eno (LXM64_05860).
(6) Phosphoenolpyruvate => Pyruvate. ATP + Pyruvate <=> ADP + Phosphoenolpyruvate (R00200, EC 2.7.1.40). Catalysed by pyruvate kinase: pyk (LXM64_08490).

Ornithine biosynthesis, glutamate => ornithine (module M00028, complete in this genome)
(1) L-Glutamate => N-Acetyl-L-glutamate. Acetyl-CoA + L-Glutamate <=> CoA + N-Acetyl-L-glutamate (R00259, EC 2.3.1.1). Catalysed by amino-acid N-acetyltransferase: LXM64_01505; glutamate N-acetyltransferase / amino-acid N-acetyltransferase: argJ (LXM64_10690).
(2) N-Acetyl-L-glutamate => N-Acetyl-L-glutamate 5-phosphate. ATP + N-Acetyl-L-glutamate <=> ADP + N-Acetyl-L-glutamate 5-phosphate (R02649, EC 2.7.2.8). Catalysed by acetylglutamate kinase: argB (LXM64_10685).
(3) N-Acetyl-L-glutamate 5-phosphate => N-Acetyl-L-glutamate 5-semialdehyde. N-Acetyl-L-glutamate 5-semialdehyde + Orthophosphate + NADP+ <=> N-Acetyl-L-glutamate 5-phosphate + NADPH + H+ (R03443, EC 1.2.1.38). Catalysed by N-acetyl-gamma-glutamyl-phosphate reductase: argC (LXM64_10695).
(4) N-Acetyl-L-glutamate 5-semialdehyde => N-Acetylornithine. N-Acetylornithine + 2-Oxoglutarate <=> N-Acetyl-L-glutamate 5-semialdehyde + L-Glutamate (R02283, EC 2.6.1.11). Catalysed by acetylornithine/N-succinyldiaminopimelate aminotransferase: LXM64_10680.
(5) N-Acetylornithine => L-Ornithine. N-Acetylornithine + L-Glutamate <=> L-Ornithine + N-Acetyl-L-glutamate (R02282, EC 2.3.1.35). Catalysed by glutamate N-acetyltransferase / amino-acid N-acetyltransferase: argJ.

Pentose phosphate pathway, non-oxidative phase, fructose-6P => ribose-5P (module M00007, complete in this genome)
(1) D-Fructose 6-phosphate + D-Glyceraldehyde 3-phosphate <=> D-Erythrose 4-phosphate + D-Xylulose 5-phosphate (R01067, EC 2.2.1.1). Catalysed by transketolase: tkt (LXM64_08160), LXM64_14890, LXM64_14895.
(2) D-Erythrose 4-phosphate + D-Fructose 6-phosphate <=> Sedoheptulose 7-phosphate + D-Glyceraldehyde 3-phosphate. Sedoheptulose 7-phosphate + D-Glyceraldehyde 3-phosphate <=> D-Erythrose 4-phosphate + D-Fructose 6-phosphate (R08575, EC 2.2.1.2). Catalysed by transaldolase: tal (LXM64_08155).
(3) Sedoheptulose 7-phosphate + D-Glyceraldehyde 3-phosphate <=> D-Ribose 5-phosphate + D-Xylulose 5-phosphate (R01641, EC 2.2.1.1). Catalysed by transketolase: tkt, LXM64_14890, LXM64_14895.
(4) D-Xylulose 5-phosphate <=> D-Ribulose 5-phosphate. D-Ribulose 5-phosphate <=> D-Xylulose 5-phosphate (R01529, EC 5.1.3.1). Catalysed by ribulose-phosphate 3-epimerase: rpe (LXM64_08560).
(5) D-Ribulose 5-phosphate <=> D-Ribose 5-phosphate. D-Ribose 5-phosphate <=> D-Ribulose 5-phosphate (R01056, EC 5.3.1.6). Catalysed by ribose 5-phosphate isomerase B: LXM64_07905.

Serine biosynthesis, glycerate-3P => serine (module M00020, complete in this genome)
(1) 3-Phospho-D-glycerate <=> 3-Phosphonooxypyruvate. 3-Phospho-D-glycerate + NAD+ <=> 3-Phosphonooxypyruvate + NADH + H+ (R01513, EC 1.1.1.95). Catalysed by D-3-phosphoglycerate dehydrogenase / 2-oxoglutarate reductase: serA (LXM64_07195), LXM64_15390.
(2) 3-Phosphonooxypyruvate <=> O-Phospho-L-serine. O-Phospho-L-serine + 2-Oxoglutarate <=> 3-Phosphonooxypyruvate + L-Glutamate (R04173, EC 2.6.1.52). Catalysed by phosphoserine aminotransferase: serC (LXM64_05085).
(3) O-Phospho-L-serine => L-Serine. O-Phospho-L-serine + H2O <=> L-Serine + Orthophosphate (R00582, EC 3.1.3.3). Catalysed by phosphoserine phosphatase: serB (LXM64_08270).

Citrate cycle, first carbon oxidation, oxaloacetate => 2-oxoglutarate (module M00010, complete in this genome)
(1) Oxaloacetate + Acetyl-CoA => Citrate. Citrate + CoA <=> Acetyl-CoA + H2O + Oxaloacetate (R00351, EC 2.3.3.1). Catalysed by citrate synthase: LXM64_06445.
(2) Citrate => Isocitrate. Citrate <=> cis-Aconitate + H2O (R01325, EC 4.2.1.3). Catalysed by aconitate hydratase: LXM64_09005. Then: Isocitrate <=> cis-Aconitate + H2O (R01900, EC 4.2.1.3). Catalysed by aconitate hydratase: LXM64_09005. Alternatively: Citrate <=> Isocitrate (R01324, EC 4.2.1.3). Catalysed by aconitate hydratase: LXM64_09005.
(3) Isocitrate => 2-Oxoglutarate. Isocitrate + NADP+ <=> Oxalosuccinate + NADPH + H+ (R01899, EC 1.1.1.42). Catalysed by isocitrate dehydrogenase: LXM64_12530. Then: Oxalosuccinate <=> 2-Oxoglutarate + CO2 (R00268, EC 1.1.1.42). Catalysed by isocitrate dehydrogenase: LXM64_12530. Alternatively: Isocitrate + NADP+ <=> 2-Oxoglutarate + CO2 + NADPH + H+ (R00267, EC 1.1.1.42). Catalysed by isocitrate dehydrogenase: LXM64_12530.

Proline biosynthesis, glutamate => proline (module M00015, complete in this genome)
(1) L-Glutamate => L-Glutamyl 5-phosphate. ATP + L-Glutamate <=> ADP + L-Glutamyl 5-phosphate (R00239, EC 2.7.2.11). Catalysed by glutamate 5-kinase: proB (LXM64_09610).
(2) L-Glutamyl 5-phosphate => L-Glutamate 5-semialdehyde. L-Glutamate 5-semialdehyde + Orthophosphate + NADP+ <=> L-Glutamyl 5-phosphate + NADPH + H+ (R03313, EC 1.2.1.41). Catalysed by glutamate-5-semialdehyde dehydrogenase: LXM64_09605.
(3) L-Glutamate 5-semialdehyde => (S)-1-Pyrroline-5-carboxylate. L-Glutamate 5-semialdehyde <=> (S)-1-Pyrroline-5-carboxylate + H2O (R03314). Non-enzymatic.
(4) (S)-1-Pyrroline-5-carboxylate => L-Proline. L-Proline + NADP+ <=> (S)-1-Pyrroline-5-carboxylate + NADPH + H+ (R01251, EC 1.5.1.2). Catalysed by pyrroline-5-carboxylate reductase: proC (LXM64_03185).

Arginine biosynthesis, ornithine => arginine (module M00844, complete in this genome)
(1) Carbamoyl phosphate + L-Ornithine => L-Citrulline. Carbamoyl phosphate + L-Ornithine <=> Orthophosphate + L-Citrulline (R01398, EC 2.1.3.3). Catalysed by ornithine carbamoyltransferase: argF (LXM64_10675).
(2) L-Citrulline + L-Aspartate => N-(L-Arginino)succinate. ATP + L-Citrulline + L-Aspartate <=> AMP + Diphosphate + N-(L-Arginino)succinate (R01954, EC 6.3.4.5). Catalysed by argininosuccinate synthase: argG (LXM64_00415).
(3) N-(L-Arginino)succinate => L-Arginine + Fumarate. N-(L-Arginino)succinate <=> Fumarate + L-Arginine (R01086, EC 4.3.2.1). Catalysed by argininosuccinate lyase: argH (LXM64_10665).

Cysteine biosynthesis, serine => cysteine (module M00021, complete in this genome)
(1) L-Serine => O-Acetyl-L-serine. L-Serine + Acetyl-CoA <=> O-Acetyl-L-serine + CoA (R00586, EC 2.3.1.30). Catalysed by serine O-acetyltransferase: cysE (LXM64_11515).
(2) O-Acetyl-L-serine + Hydrogen sulfide => L-Cysteine. O-Acetyl-L-serine + Hydrogen sulfide <=> L-Cysteine + Acetate (R00897, EC 2.5.1.47). Catalysed by cysteine synthase: cysK (LXM64_11510).

Tryptophan biosynthesis, chorismate => tryptophan (module M00023, partly present)
(1) Chorismate => Anthranilate. Reaction R00985 or R00986.
(2) Anthranilate => N-(5-Phospho-D-ribosyl)anthranilate. N-(5-Phospho-D-ribosyl)anthranilate + Diphosphate <=> Anthranilate + 5-Phospho-alpha-D-ribose 1-diphosphate (R01073, EC 2.4.2.18). Catalysed by anthranilate phosphoribosyltransferase: trpD (LXM64_09855).
(3) N-(5-Phospho-D-ribosyl)anthranilate <=> 1-(2-Carboxyphenylamino)-1-deoxy-D-ribulose 5-phosphate (R03509, EC 5.3.1.24). Catalysed by phosphoribosyl isomerase A: priA.
(4) 1-(2-Carboxyphenylamino)-1-deoxy-D-ribulose 5-phosphate => Indoleglycerol phosphate. 1-(2-Carboxyphenylamino)-1-deoxy-D-ribulose 5-phosphate <=> Indoleglycerol phosphate + CO2 + H2O (R03508, EC 4.1.1.48). Catalysed by indole-3-glycerol phosphate synthase: trpC (LXM64_08525).
(5) Indoleglycerol phosphate => L-Tryptophan. L-Serine + Indoleglycerol phosphate <=> L-Tryptophan + D-Glyceraldehyde 3-phosphate + H2O (R02722, EC 4.2.1.20). Catalysed by tryptophan synthase alpha chain: trpA (LXM64_08515); tryptophan synthase beta chain: trpB (LXM64_08520).

Phenylalanine biosynthesis, chorismate => phenylpyruvate => phenylalanine (module M00024, partly present)
(1) Chorismate <=> Prephenate (R01715, EC 5.4.99.5). Catalysed by chorismate mutase: LXM64_00470.
(2) Prephenate => Phenylpyruvate. Prephenate <=> Phenylpyruvate + H2O + CO2 (R01373, EC 4.2.1.51). Catalysed by prephenate dehydratase: pheA (LXM64_13865).
(3) Phenylpyruvate => L-Phenylalanine. L-Phenylalanine + 2-Oxoglutarate <=> Phenylpyruvate + L-Glutamate (R00694, EC 2.6.1.1, 2.6.1.9). Catalysed by aspartate aminotransferase: LXM64_03885; histidinol-phosphate aminotransferase: LXM64_10810, LXM64_15660.

Tyrosine biosynthesis, chorismate => HPP => tyrosine (module M00025, partly present)
(1) Chorismate => Prephenate. Reaction R01715 (LXM64_00470), as in step 1 of module M00024.
(2) Prephenate => 3-(4-Hydroxyphenyl)pyruvate. Prephenate + NAD+ <=> 3-(4-Hydroxyphenyl)pyruvate + CO2 + NADH + H+ (R01728, EC 1.3.1.12). Catalysed by prephenate dehydrogenase: LXM64_10475.
(3) 3-(4-Hydroxyphenyl)pyruvate => L-Tyrosine. L-Tyrosine + 2-Oxoglutarate <=> 3-(4-Hydroxyphenyl)pyruvate + L-Glutamate (R00734, EC 2.6.1.1, 2.6.1.9). Catalysed by aspartate aminotransferase: LXM64_03885; histidinol-phosphate aminotransferase: LXM64_10810, LXM64_15660.

Isoleucine biosynthesis, pyruvate => 2-oxobutanoate (module M00535, partly present)
(1) Pyruvate => (R)-2-Methylmalate. Reaction R07399.
(2) (R)-2-Methylmalate => 2-Methylmaleate. (R)-2-Methylmalate <=> 2-Methylmaleate + H2O (R03896, EC 4.2.1.35). Catalysed by 3-isopropylmalate/(R)-2-methylmalate dehydratase large subunit: leuC (LXM64_07440); 3-isopropylmalate/(R)-2-methylmalate dehydratase small subunit: leuD (LXM64_07445).
(3) 2-Methylmaleate => D-erythro-3-Methylmalate. 2-Methylmaleate + H2O <=> D-erythro-3-Methylmalate (R03898, EC 4.2.1.35). Catalysed by 3-isopropylmalate/(R)-2-methylmalate dehydratase large subunit: leuC; 3-isopropylmalate/(R)-2-methylmalate dehydratase small subunit: leuD.
(4) D-erythro-3-Methylmalate => 2-Oxobutanoate. 2-Oxobutanoate + CO2 + NADH + H+ <=> D-erythro-3-Methylmalate + NAD+ (R00994, EC 1.1.1.85). Catalysed by 3-isopropylmalate dehydrogenase: LXM64_07210.

Formaldehyde assimilation, ribulose monophosphate pathway (module M00345, partly present)
(1) D-Ribulose 5-phosphate + Formaldehyde <=> D-arabino-Hex-3-ulose 6-phosphate. Reaction R05338.
(2) D-arabino-Hex-3-ulose 6-phosphate <=> D-Fructose 6-phosphate. Reaction R05339.
(3) D-Fructose 6-phosphate <=> D-Fructose 1,6-bisphosphate. ATP + D-Fructose 6-phosphate <=> ADP + D-Fructose 1,6-bisphosphate (R00756, EC 2.7.1.11). Catalysed by ATP-dependent phosphofructokinase / diphosphate-dependent phosphofructokinase: LXM64_11200.
(4) D-Fructose 1,6-bisphosphate <=> D-Glyceraldehyde 3-phosphate. D-Fructose 1,6-bisphosphate <=> Glycerone phosphate + D-Glyceraldehyde 3-phosphate (R01068, EC 4.1.2.13). Catalysed by fructose-bisphosphate aldolase, class II: fbaA (LXM64_06005), LXM64_13315.

Further reactions
* L-Threonine => 2-Oxobutanoate. L-Threonine <=> 2-Oxobutanoate + Ammonia (R00996, EC 4.3.1.19). Catalysed by threonine dehydratase: ilvA (LXM64_05920).
* L-Methionine => S-Adenosyl-L-methionine. Orthophosphate + Diphosphate + S-Adenosyl-L-methionine <=> ATP + L-Methionine + H2O (R00177, EC 2.5.1.6). Catalysed by S-adenosylmethionine synthetase: metK (LXM64_08580).
* S-Adenosyl-L-homocysteine => S-Ribosyl-L-homocysteine. S-Adenosyl-L-homocysteine + H2O <=> S-Ribosyl-L-homocysteine + Adenine (R00194, EC 3.2.2.9). Catalysed by adenosylhomocysteine nucleosidase: LXM64_03125.
* L-Arginine => L-Ornithine + Urea. L-Arginine + H2O <=> L-Ornithine + Urea (R00551, EC 3.5.3.1). Catalysed by arginase: LXM64_11630.
* O-Phospho-L-homoserine => L-Threonine. O-Phospho-L-homoserine + H2O <=> L-Threonine + Orthophosphate (R01466, EC 4.2.3.1). Catalysed by threonine synthase: thrC (LXM64_11540).
* L-Arogenate => L-Phenylalanine. L-Arogenate <=> L-Phenylalanine + H2O + CO2 (R00691, EC 4.2.1.51). Catalysed by prephenate dehydratase: pheA.
* L-Serine + L-Homocysteine => L-Cystathionine. L-Serine + L-Homocysteine <=> L-Cystathionine + H2O (R01290, EC 4.2.1.22). Catalysed by cystathionine beta-synthase: LXM64_13485.
* D-Ribose 5-phosphate => 5-Phospho-alpha-D-ribose 1-diphosphate. ATP + D-Ribose 5-phosphate <=> AMP + 5-Phospho-alpha-D-ribose 1-diphosphate (R01049, EC 2.7.6.1). Catalysed by ribose-phosphate pyrophosphokinase: LXM64_05740.
* Pyruvate => Oxaloacetate. ATP + Pyruvate + HCO3- <=> ADP + Orthophosphate + Oxaloacetate (R00344, EC 6.4.1.1). Catalysed by pyruvate carboxylase: LXM64_10110.
* 3-Methyl-2-oxobutanoic acid => alpha-Isopropylmalate. alpha-Isopropylmalate + CoA <=> Acetyl-CoA + 3-Methyl-2-oxobutanoic acid + H2O (R01213, EC 2.3.3.13). Catalysed by 2-isopropylmalate synthase: leuA (LXM64_09385), LXM64_10305.
* alpha-Isopropylmalate => (2R,3S)-3-Isopropylmalate. (2R,3S)-3-Isopropylmalate <=> alpha-Isopropylmalate (R10170, EC 4.2.1.33). Catalysed by 3-isopropylmalate/(R)-2-methylmalate dehydratase large subunit: leuC; 3-isopropylmalate/(R)-2-methylmalate dehydratase small subunit: leuD.
* (2R,3S)-3-Isopropylmalate => 4-Methyl-2-oxopentanoate. (2R,3S)-3-Isopropylmalate + NAD+ <=> 4-Methyl-2-oxopentanoate + CO2 + NADH + H+ (R10052, EC 1.1.1.85). Catalysed by 3-isopropylmalate dehydrogenase: LXM64_07210.
* L-Aspartate <=> Oxaloacetate. L-Aspartate + 2-Oxoglutarate <=> Oxaloacetate + L-Glutamate (R00355, EC 2.6.1.1). Catalysed by aspartate aminotransferase: LXM64_03885.
* L-Glutamate => L-Glutamine. ATP + L-Glutamate + Ammonia <=> ADP + Orthophosphate + L-Glutamine (R00253, EC 6.3.1.2). Catalysed by glutamine synthetase: glnA (LXM64_09120), LXM64_09160.
* L-Glutamine => L-Glutamate. 2 L-Glutamate + NADP+ <=> L-Glutamine + 2-Oxoglutarate + NADPH + H+ (R00114, EC 1.4.1.13). Catalysed by glutamate synthase (NADPH) large chain: gltB (LXM64_08500); glutamate synthase (NADPH) small chain: LXM64_08495.
* L-Threonine <=> Glycine. L-Threonine <=> Glycine + Acetaldehyde (R00751, EC 4.1.2.48). Catalysed by threonine aldolase: LXM64_02335.
* Glycine <=> L-Serine. 5,10-Methylenetetrahydrofolate + Glycine + H2O <=> Tetrahydrofolate + L-Serine (R00945, EC 2.1.2.1). Catalysed by glycine hydroxymethyltransferase: LXM64_12470.
* L-Serine => Pyruvate. L-Serine <=> Pyruvate + Ammonia (R00220, EC 4.3.1.17, 4.3.1.19). Catalysed by L-serine dehydratase: LXM64_02850; threonine dehydratase: ilvA.
* 2-Oxoglutarate <=> L-Glutamate. L-Alanine + 2-Oxoglutarate <=> Pyruvate + L-Glutamate (R00258, EC 2.6.1.2). Catalysed by alanine-synthesizing transaminase: LXM64_11845.
* (S)-1-Pyrroline-5-carboxylate => L-Proline. L-Proline + NAD+ <=> (S)-1-Pyrroline-5-carboxylate + NADH + H+ (R01248, EC 1.5.1.2). Catalysed by pyrroline-5-carboxylate reductase: proC.
* O-Phospho-L-serine => L-Cysteine. O-Phospho-L-serine + Hydrogen sulfide <=> L-Cysteine + Orthophosphate (R07274, EC 2.5.1.47). Catalysed by cysteine synthase: cysK.
* L-Histidinol => L-Histidine. L-Histidinol + 2 NAD+ + H2O <=> L-Histidine + 2 NADH + 2 H+ (R01158, EC 1.1.1.23). Catalysed by histidinol dehydrogenase: hisD.
* L-Leucine <=> 4-Methyl-2-oxopentanoate. L-Leucine + 2-Oxoglutarate <=> 4-Methyl-2-oxopentanoate + L-Glutamate (R01090, EC 2.6.1.42). Catalysed by branched-chain amino acid aminotransferase: LXM64_07215.

Modules complete in this genome
* Valine/isoleucine biosynthesis, pyruvate => valine / 2-oxobutanoate => isoleucine (M00019)
* Serine biosynthesis, glycerate-3P => serine (M00020)
* Cysteine biosynthesis, serine => cysteine (M00021)
* Shikimate pathway, phosphoenolpyruvate + erythrose-4P => chorismate (M00022)
* Histidine biosynthesis, PRPP => histidine (M00026)
* Ornithine biosynthesis, glutamate => ornithine (M00028)
* Citrate cycle, first carbon oxidation, oxaloacetate => 2-oxoglutarate (M00010)
* Glycolysis, core module involving three-carbon compounds (M00002)
* PRPP biosynthesis, ribose-5P => PRPP (M00005)
* Pentose phosphate pathway, non-oxidative phase, fructose-6P => ribose-5P (M00007)
* Proline biosynthesis, glutamate => proline (M00015)
* Lysine biosynthesis, succinyl-DAP pathway, aspartate => lysine (M00016)
* Methionine biosynthesis, aspartate => homoserine => methionine (M00017)
* Threonine biosynthesis, aspartate => homoserine => threonine (M00018)
* Isoleucine biosynthesis, threonine => 2-oxobutanoate => isoleucine (M00570)
* Leucine biosynthesis, 2-oxoisovalerate => 2-oxoisocaproate (M00432)
* Arginine biosynthesis, ornithine => arginine (M00844)
